One subsystem of Andres (Talon-Jost/SynCom), a genome-scale metabolic model of an organism or community that the file does not name: 4 reactions and 1 gene.

1. Thioglucoside glucohydrolase, EC 3.2.1.147, 3.2.3.1
   H2O + Glucobrassicin → H+ + D-Glucose + Sulfate + 3-Indoleacetonitrile + S  (cytosol)
   Genes: gnl_DSMZ_unitig_0_quiver_consensus_2118860_2117133

2. Thioglucoside glucohydrolase, EC 3.2.1.147, 3.2.3.1
   Thiol + Sugar → H2O + Thioglucoside  (cytosol)
   Genes: gnl_DSMZ_unitig_0_quiver_consensus_2118860_2117133
   KEGG R01237; MetaNetX MNXR106876

3. Thioglucoside glucohydrolase, EC 3.2.1.147, 3.2.3.1
   H2O + Glucobrassicin → H+ + beta-D-Glucose + Sulfate + 3-Indoleacetonitrile + S  (cytosol)
   Genes: gnl_DSMZ_unitig_0_quiver_consensus_2118860_2117133

4. Thioglucoside glucohydrolase, EC 3.2.1.147, 3.2.3.1
   H2O + Glucobrassicin → H+ + Sulfate + 3-Indoleacetonitrile + S + ALPHA-D-GLUCOSE  (cytosol)
   Genes: gnl_DSMZ_unitig_0_quiver_consensus_2118860_2117133

Subsystem: aromatic  glucosinolate activation